AGORA2 Bacillus cereus FRI 35: Galactose metabolism
Organism: Bacillus cereus FRI 35
7 reactions and 21 genes.

reaction | equation | compartment | EC | gene rule | PMID
2-dehydro-3-deoxy-6-phosphogalactonate aldolase | 2-Dehydro-3-deoxy-D-galactonate 6-phosphate ⇌ Glyceraldehyde 3-phosphate + Pyruvate | cytosol | 4.1.2.21 | WP_000358060.1 or BCK_RS07975 | -
Galactose-1-Phosphate Uridylyltransferase | D-galactopyranose 1-phosphate + proton + UTP ⇌ Diphosphate + UDP-D-galactose(2-) | cytosol | 2.7.7.10, 2.7.7.64 | BCK_RS07150 | -
UDPglucose 4-Epimerase | UDPglucose ⇌ UDP-D-galactose(2-) | cytosol | 5.1.3.2 | WP_001230823.1 or BCK_RS08655 or WP_000486158.1 or BCK_RS08630 or BCK_RS18975 or WP_000723136.1 or BCK_RS06760 or BCK_RS09600 or BCK_RS02470 or WP_000996533.1 | -
UTP-Glucose-1-Phosphate Uridylyltransferase | D-Glucose 1-phosphate + proton + UTP ⇌ Diphosphate + UDPglucose | cytosol | 2.7.7.9 | BCK_RS11165 or WP_000757834.1 or BCK_RS09525 or WP_014893442.1 | -
3-Ketolactose galactohydrolase | 3-Ketolactose + Water ⇌ 3-Keto-beta-D-galactose + beta D-glucose | cytosol | - | BCK_RS06765 or BCK_RS23340 or BCK_RS06690 | -
b-galactosidase | Water + Lactose → D-Galactose + D-glucose | cytosol | 3.2.1.23 | (BCK_RS23340 or BCK_RS06690 or BCK_RS06765) or (BCK_RS23340 or BCK_RS06690 or BCK_RS06765) | -
1,4-Lactone hydroxyacylhydrolase | 1,4-Lactone + Water ⇌ 4-Hydroxyacid + proton | cytosol | - | WP_001254065.1 | -